2702.333 (emmamglass/bacterialvaginosis_interactions), a genome-scale metabolic model of Gardnerella vaginalis: subsystems with one or two reactions
The model file names no subsystems; reactions are grouped by the subsystem or pathway that their identifiers have in BiGG, VMH, KEGG or MetaCyc, so a group may be only a fragment of its pathway.
Gene identifiers with a prefix, such as nsr:NS506_07821, appear to be sequence matches in KEGG and can belong to other species.

N-Glycan biosynthesis
- GDP-mannose + Dolichyl phosphate + H+ <-> Dolichyl phosphate D-mannose + GDP in the cytosol. GDPmannose:dolichyl-phosphate O-beta-D-mannosyltransferase (EC 2.4.1.83), encoded by nph:NP_4658A or nsr:NS506_07821.

Nitrogen metabolism
- 16 H2O + 16 ATP + N2 + 8 Reducedferredoxin <-> 16 ADP + 2 NH3 + 8 Oxidizedferredoxin + H2 + 16 Phosphate + 6 H+ in the cytosol. reduced ferredoxin:dinitrogen oxidoreductase (ATP-hydrolysing) (EC 1.18.6.1), encoded by mdv:C5Q96_04625.
- Carbamate + ATP <-> ADP + Carbamoylphosphate in the cytosol. ATP:carbamate phosphotransferase (EC 2.7.2.2), encoded by gva:HMPREF0424_0918 or gva:HMPREF0424_0917 or haxi:HAALTHF_04080n.

Chloroalkane and chloroalkene degradation
- Ethyne + H2O + ATP + H+ + Reducedferredoxin <-> Ethylene + ADP + Phosphate + Oxidizedferredoxin in the cytosol. Reduced Ferredoxin:Acetylene Oxidoreductase (Atp-Hydrolysing) (EC 1.18.6.1), encoded by mdv:C5Q96_04625.
- cis-3-Chloro-2-propene-1-ol + NAD <-> cis-3-Chloroallyl aldehyde + NADH + H+ in the cytosol. cis-3-Chloro-2-propene-1-ol:NAD+ oxidoreductase (EC 1.1.1.1), encoded by gva:HMPREF0424_0254.

Glyoxylate and dicarboxylate metabolism
- 10-Formyltetrahydrofolate + H2O <-> Formate + Tetrahydrofolate + H+ in the cytosol. Formyltetrahydrofolate Hydrolase (EC 3.5.1.10), encoded by sali:L593_08190.
- 2-Phosphoglycolate + H2O -> Glycolate + Phosphate in the cytosol. Phosphoglycolate Phosphatase, Glyoxysomal (EC 3.1.3.18), encoded by cgy:CGLY_10085 or gva:HMPREF0424_0795.

Aminoacyl-tRNA biosynthesis
- Glu-tRNA(Gln) + H2O + ATP + L-Glutamine <-> Gln-tRNA(Gln) + ADP + Phosphate + L-Glutamate + H+ in the cytosol. Glu-Trna(Gln):L-Glutamine Amido-Ligase(Adp-Forming) (EC 6.3.5.7), encoded by gva:HMPREF0424_0106 or gva:HMPREF0424_0105 or nac:AQV86_03005 or gvg:HMPREF0421_20065.
- Asn-tRNA(Asn) + ADP + Phosphate + L-Glutamate + 2 H+ <-> Asp-tRNA(Asn) + H2O + ATP + L-Glutamine in the cytosol. Asp-tRNA(Asn):L-glutamine amido-ligase (ADP-forming) (EC 6.3.5.6), encoded by gva:HMPREF0424_0106 or gva:HMPREF0424_0105 or nac:AQV86_03005 or gvg:HMPREF0421_20065.

Butirosin and neomycin biosynthesis
- FMN + NADPH + H+ <-> FMNH2 + NADP in the cytosol. FMN reductase (EC 1.5.1.-, 1.5.1.29, 1.5.1.38), encoded by gvg:HMPREF0421_20229 or nkr:NKOR_03635.
- NAD + FMNH2 <-> NADH + FMN + H+ in the cytosol. FMNH2:NAD+ oxidoreductase (EC 1.5.1.-, 1.5.1.29, 1.5.1.39), encoded by nkr:NKOR_03635.

D-Alanine metabolism
- L-Alanine <-> D-Alanine in the cytosol. ALAR (EC 5.1.1.1), encoded by rrs:RoseRS_2559 or coa:DR71_1499 or gva:HMPREF0424_1052.
- 2 D-Alanine + ATP -> Ala-Ala + ADP + Phosphate + H+ in the cytosol. ALAALAr (EC 6.3.2.4), encoded by gva:HMPREF0424_1233.

Biotin metabolism
- BIOT + ATP -> Biotinyl-5-AMP + PPi in the cytosol. Biotin:CoA ligase (AMP-forming) (EC 6.2.1.11, 6.3.4.10, 6.3.4.11), encoded by wci:WS105_0555 or gva:HMPREF0424_1201.
- Apo-[carboxylase] + Biotinyl-5-AMP <-> Holo-[carboxylase] + AMP + 2 H+ in the cytosol. Biotinyl-5'-AMP:apo-[carboxylase] ligase (AMP-forming) (EC 6.3.4.10, 6.3.4.11, 6.3.4.15), encoded by wci:WS105_0555 or gva:HMPREF0424_1201.

Fatty Acid Degradation
- 2 Acetyl-CoA <-> Acetoacetyl-CoA + CoA in the cytosol. Acetyl-Coa C-Acyltransferase, Putative / 3-Ketoacyl-Coa Thiolase, Putative (EC 2.3.1.9), encoded by gva:HMPREF0424_0362.
- 1-Alcohol + NAD <-> RCHO + NADH + H+ in the cytosol. primary_alcohol:NAD+ oxidoreductase (EC 1.1.1.1, 1.1.1.71), encoded by gva:HMPREF0424_0254.

Fatty acid elongation
- Butyryl-CoA + Acetyl-CoA <-> 3-Oxohexanoyl-CoA + CoA in the cytosol. Acetyl-Coa C-Acyltransferase, Putative / 3-Ketoacyl-Coa Thiolase, Putative (EC 2.3.1.16, 2.3.1.9), encoded by gva:HMPREF0424_0362.

Styrene degradation
- Acrylamide + H2O -> Acrylate + NH3 in the cytosol. Acrylamidase (EC 3.5.1.4), encoded by lagg:B0E33_10030 or vei:Veis_0353.

Tryptophan metabolism
- Indole-3-acetamide + H2O -> Indoleacetate + NH3 in the cytosol. Indole Acetamide Hydrolase (EC 3.5.1.4), encoded by lagg:B0E33_10030 or vei:Veis_0353.

Ubiquinone and other terpenoid-quinone biosynthesis
- L-Tyrosine + 2-Oxoglutarate <-> p-hydroxyphenylpyruvate + L-Glutamate in the cytosol. Tyrosine Transaminase (EC 2.6.1.1, 2.6.1.5, 2.6.1.57), encoded by gva:HMPREF0424_1220 or gva:HMPREF0424_0235.
- 1-4-Dihydroxy-2-naphthoate + Phytyl diphosphate -> Demethylphylloquinone + CO2 + PPi + 2 H+ in the cytosol. rxn04673 (EC 2.5.1.-), encoded by gva:HMPREF0424_0615.

Phenylpropanoid biosynthesis
- beta-D-Glucosyl-2-coumarinate + H2O <-> beta-D-Glucose + 2-Coumarinate in the cytosol. Beta-D-Glucosyl-2-Coumarinate Glucohydrolase (EC 3.2.1.21), encoded by noa:BKM31_32915 or now:GBF35_11770.

Biosynthesis of ansamycins
- Aminofructose 6-phosphate + ribose-5-phosphate <-> Iminoerythrose 4-phosphate + Sedoheptulose7-phosphate in the cytosol. 1-deoxy-1-imino-D-erythrose 4-phosphate synthase (EC 2.2.1.1), encoded by gva:HMPREF0424_0902.

lactose degradation II
- 3-Ketolactose + H2O <-> 3-Keto-beta-D-galactose + beta-D-Glucose in the cytosol. 3-Ketolactose Hydrolase (EC 3.2.1.23), encoded by bbf:BBB_0459.

Ascorbate and aldarate metabolism
- L-Ascorbate + Protein N-pros-phosphohistidine <-> L-Ascorbate 6-phosphate + Protein histidine in the cytosol. rxn07486 (EC 2.7.1.69), encoded by gva:HMPREF0424_1266 or gva:HMPREF0424_1264 or gva:HMPREF0424_0633 or gva:HMPREF0424_1267.

Limonene and pinene degradation
- (4S,7R)-4-Isopropenyl-7-methyl-2-oxo-oxepanone + H2O -> (3S)-6-Hydroxy-3-isopropenyl-heptanoate + H+ in the cytosol. 4-isopropenyl-7-methyloxepan-2-one lactonohydrolase (EC 3.1.1.83), encoded by lmoi:VV02_08280.

Caprolactam degradation
- 2-Oxepanone + H2O -> 6-Hydroxyhexanoate + H+ in the cytosol. epsilon-Caprolactone lactonohydrolase (EC 3.1.1.-, 3.1.1.17), encoded by lmoi:VV02_08280.

superpathway of seleno-compound metabolism
- O-Acetyl-L-serine + Selenide <-> Selenocysteine + Acetate in the cytosol. O3-Acetyl-L-serine acetate-lyase (adding hydrogen sulfide) (EC 2.5.1.47), encoded by gva:HMPREF0424_0549 or pfla:Pflav_073950.

Inositol phosphate metabolism
- Inositol 1-phosphate + H2O -> L-Inositol + Phosphate in the cytosol. 1D-myo-Inositol 1-phosphate phosphohydrolase (EC 3.1.3.25), encoded by gva:HMPREF0424_0896.
- Inositol 4-phosphate + H2O -> Phosphate + L-Inositol in the cytosol. 1D-myo-Inositol 4-phosphate phosphohydrolase (EC 3.1.3.25), encoded by gva:HMPREF0424_0896.

cyanate degradation
- H+ + H2CO3 <-> H2O + CO2 in the cytosol. Carbonic acid hydro-lyase (EC 4.2.1.1), encoded by gva:HMPREF0424_0017.

Histidine metabolism
- imidazole acetol-phosphate + L-Glutamate <-> L-histidinol-phosphate + 2-Oxoglutarate in the cytosol. 5-Amino-2-oxopentanoate:2-oxoglutarate aminotransferase (EC 2.6.1.9), encoded by gva:HMPREF0424_0235.

Chlorocyclohexane and chlorobenzene degradation
- Chloroacetic acid + H2O <-> Cl- + H+ + Glycolate in the cytosol. Chloroacetic acid halidohydrolase (EC 3.8.1.2, 3.8.1.3), encoded by gva:HMPREF0424_0848.

enterobacterial common antigen biosynthesis
- UDP-N-acetylglucosamine + Undecaprenylphosphate <-> Undecaprenyl diphospho N-acetyl-glucosamine + UMP in the cytosol. Udp-N-Acetyl-D-Glucosamine:Undecaprenyl-Phosphate N-Acetyl-D-Glucosamine Phosphotransferase (EC 2.7.8.33), encoded by gva:HMPREF0424_1083.

glycerol degradation V
- Glycerone + Phosphoenolpyruvate -> Pyruvate + Glycerone-phosphate in the cytosol. Phosphoenolpyruvate:glycerone phosphotransferase (EC 2.7.1.121), encoded by cug:C1N91_08300.

Steroid hormone biosynthesis
- Estrone 3-sulfate + H2O -> Estrone + Sulfate + H+ in the cytosol. Estrone 3-sulfate sulfohydrolase (EC 3.1.6.1, 3.1.6.2), encoded by vir:X953_15095.

Butanoate metabolism
- 4-Oxobutanoate + NADH + H+ <-> 4-Hydroxybutanoate + NAD in the cytosol. 4-Hydroxybutanoate:NAD+ oxidoreductase (EC 1.1.1.61, 1.2.1.16), encoded by gva:HMPREF0424_0561.
- Butanal + NAD + CoA <-> NADH + H+ + Butyryl-CoA in the cytosol. butanal dehydrogenase (EC 1.2.1.10, 1.2.1.57, 1.2.1.87), encoded by gva:HMPREF0424_0254.

Naphthalene degradation
- (2-Naphthyl)methanol + NAD <-> 2-Naphthaldehyde + NADH + H+ in the cytosol. Alcohol:Nad+ Oxidoreductase (EC 1.1.1.1), encoded by gva:HMPREF0424_0254.
- 1-Naphthalenemethanol + NAD <-> 1-Naphthaldehyde + NADH + H+ in the cytosol. 1-Hydroxymethylnaphthalene:Nad+ Oxidoreductase (EC 1.1.1.1), encoded by gva:HMPREF0424_0254.

molybdenum cofactor biosynthesis
- Molybdopterin + ATP <-> 5'-O-{[({[(5aR,8R,9aR)-2-amino-4-oxo-6-sulfanyl-7-sulfido-3,5,5a,8,9a,10-hexahydro-4H-pyrano[3,2-g]pteridin-8-yl]methoxy}phosphinato)oxy]phosphinato}adenosine + PPi in the cytosol. ATP:molybdopterin adenylyltransferase (EC 2.7.7.75), encoded by bbay:A4V04_07180.
- Molybdate + 5'-O-{[({[(5aR,8R,9aR)-2-amino-4-oxo-6-sulfanyl-7-sulfido-3,5,5a,8,9a,10-hexahydro-4H-pyrano[3,2-g]pteridin-8-yl]methoxy}phosphinato)oxy]phosphinato}adenosine + H+ <-> Mo-molybdopterin + H2O + AMP in the cytosol. Adenylyl-Molybdopterin:Molybdate Molybdate Transferase (Amp-Forming) (EC 2.10.1.1), encoded by aai:AARI_04680 or iva:Isova_2221.

Glycosphingolipid biosynthesis - ganglio series
- GM2 + H2O <-> N-Acetyl-beta-D-galactosamine + GM3 in the cytosol. N-Acetyl-D-galactosaminyl-(N-acetylneuraminyl)-D-galactosyl-D- glucosylceramide N-acetylhexosaminohydrolase (EC 3.2.1.52), encoded by vig:BKP57_05100.

Synthesis and degradation of ketone bodies
- H2O + Acetyl-CoA + Acetoacetyl-CoA -> CoA + H+ + HMG-CoA in the cytosol. Hydroxymethylglutaryl Coa Synthase, Mitochondrial (EC 2.3.3.10, 4.1.3.5), encoded by gva:HMPREF0424_0359.

ribose phosphorylation
- Ribose <-> beta-D-Ribofuranose in the cytosol. D-Ribose Pyranase (EC 5.-.-.-, 5.4.99.-, 5.4.99.62), encoded by gva:HMPREF0424_1335.

Sulfur metabolism
- Alkanesulfonate + O2 + FMNH2 <-> H2O + FMN + Sulfite + RCHO in the cytosol. alkanesulfonate, reduced-FMN:oxygen oxidoreductase (EC 1.14.14.5), encoded by pam:PANA_1376.

Pentose and glucuronate interconversions
- UTP + Glucose-1-phosphate <-> PPi + UDP-glucose in the cytosol. GALU (EC 2.7.7.9), encoded by gva:HMPREF0424_0790.

archaetidylserine and archaetidylethanolamine biosynthesis
- 16 Oxidized-ferredoxins + (2S)-2,3-bis{[(3R,7R,11R)-3,7,11,15-tetramethylhexadecyl]oxy}propyl phosphate <-> 2,3-Bis-O-(geranylgeranyl)glycerol 1-phosphate + 16 Reduced-ferredoxins + 16 H+ in the cytosol. rxn45744_c, no gene assigned.
- 8 NAD(P)+ + (2S)-2,3-bis{[(3R,7R,11R)-3,7,11,15-tetramethylhexadecyl]oxy}propyl phosphate <-> 8 NADH-P-OR-NOP + 8 H+ + 2,3-Bis-O-(geranylgeranyl)glycerol 1-phosphate in the cytosol. rxn46348_c (EC 1.3.1.101), no gene assigned.

Carotenoid biosynthesis
- 3 FADH2 + 4,4'-Diaponeurosporene -> Dehydrosqualene + 3 FAD in the cytosol. 4,4'-Diapophytoene:Fad Oxidoreductase (EC 1.3.8.o), no gene assigned.
- Dehydrosqualene -> 4,4'-Diaponeurosporene + 6 H+ in the cytosol. 4,4'-Diapophytoene:Fad Oxidoreductase (EC 1.3.8.2), no gene assigned.

glycogen degradation I
- Maltotetraose + Phosphate <-> Amylotriose + Glucose-1-phosphate in the cytosol. Maltodextrin Phosphorylase (EC 2.4.1.1), no gene assigned.

indole-3-acetate degradation
- O2 + 3 H+ + Anthranilate + NADH-P-OR-NOP <-> Catechol + CO2 + NH3 + NAD(P)+ in the cytosol. Anthranilate Hydroxylase (EC 1.14.12.1), no gene assigned.

L-methionine biosynthesis IV (archaea)
- 3 H+ + H2S + L-Aspartate4-semialdehyde + 2 Reduced-ferredoxins <-> H2O + Homocysteine + 2 Oxidized-ferredoxins in the cytosol. rxn41427_c (EC 2.8.1.m), no gene assigned.

poly(ribitol phosphate) wall teichoic acid biosynthesis I (B. subtilis)
- Undecaprenyl diphospho N-acetyl-glucosamine + UDP-N-acetyl-D-mannosamine <-> N-Acetyl-beta-D-mannosaminyl-1,4-N-acetyl-D- glucosaminyldiphosphoundecaprenol + UDP in the cytosol. Udp-N-Acetyl-D-Mannosamine:N-Acetyl-Beta-D-Glucosaminyldiphosphoundecaprenol Beta-1,4-N-Acetylmannosaminyltransferase (EC 2.4.1.187), no gene assigned.

pyoverdine I biosynthesis
- L-2,4-Diaminobutyrate + 2 N5-formyl-N5-hydroxy-L-ornithine + 11 ATP + L-Glutamate + L-Lysine + L-Arginine + 2 L-Serine + L-Tyrosine + 2 L-Threonine <-> ferribactin + H2O + 11 PPi + 11 AMP + 22 H+ in the cytosol. rxn42091_c, no gene assigned.
- 2 N5-formyl-N5-hydroxy-L-ornithine + L-Glutamate + L-Lysine + L-Arginine + 2 L-Serine + L-Tyrosine + 2 L-Threonine + L-2,4-Diaminobutyrate <-> ferribactin + 12 H2O in the cytosol. RXN-11126, no gene assigned.

superpathway of ergosterol biosynthesis I
- 2 Farnesyldiphosphate + NADH-P-OR-NOP <-> 2 PPi + H+ + Supraene + NAD(P)+ in the cytosol. squalene synthase (EC 2.5.1.21), no gene assigned.

fructoselysine and psicoselysine degradation
- ATP + fructoselysine <-> Fructoselysine 6-phosphate + ADP + H+ in the cytosol. rxn11510 (EC 2.7.1.-, 2.7.1.218), no gene assigned.
- Fructoselysine 6-phosphate + H2O <-> L-Lysine + beta-D-Glucose 6-phosphate in the cytosol. R08125 (EC 3.5.-.-), no gene assigned.

L-proline biosynthesis II (from arginine)
- H2O + 2 H+ + Citrulline <-> CO2 + NH3 + Ornithine in the cytosol. L-Citrulline N5-carbamoyldihydrolase (EC 3.5.1.20), no gene assigned.

superpathway of phospholipid biosynthesis I (bacteria)
- Glycerol-3-phosphate + strcoa <-> CoA + 1-octadecanoyl-sn-glycerol 3-phosphate in the cytosol. Acyl-Coa:Sn-Glycerol-3-Phosphate 1-O-Acyltransferase (EC 2.3.1.15), no gene assigned.

hypotaurine degradation
- Pyruvate + Hypotaurine <-> 2-sulfinoacetaldehyde + L-Alanine in the cytosol. rxn42436_c (EC 2.6.1.77), no gene assigned.
- 2-sulfinoacetaldehyde + H2O <-> Acetaldehyde + Sulfite in the cytosol. rxn44232_c, no gene assigned.

assimilatory sulfate reduction II
- 3 H2O + H2S + 6 Oxidized-ferredoxins <-> 6 H+ + Sulfite + 6 Reduced-ferredoxins in the cytosol. SULFITE-REDUCTASE-FERREDOXIN-RXN (EC 1.8.7.1), no gene assigned.

hydrogen production I
- NAD + 2 H2 + 2 Oxidized-ferredoxins <-> NADH + 3 H+ + 2 Reduced-ferredoxins in the cytosol. bifurcating [FeFe] hydrogenase (EC 1.12.1.4), no gene assigned.

iron reduction and absorption
- 2 Fe2+ [extracellular] <-> 2 Fe2+ [cytosol]. RXN-9458.ce, no gene assigned.